Terpenoid backbone biosynthesis in Janthinobacterium agaricidamnosum NBRC 102515 = DSM 9628
Subsystem of KBase model GCF_000723165.1, a genome-scale metabolic model of Janthinobacterium agaricidamnosum NBRC 102515 = DSM 9628. It holds 12 reactions and 8 genes.
The model file names no subsystems; reactions are grouped by the subsystem or pathway that their identifiers have in BiGG, VMH, KEGG or MetaCyc, so a group may be only a fragment of its pathway.

1. dimethyallyl diphosphate:NADP+ oxidoreductase, EC 1.17.1.2
   NADPH + H+ + 1-Hydroxy-2-methyl-2-butenyl 4-diphosphate => H2O + NADP + DMAPP  (cytosol)
   Genes: GJA_RS05395
   KEGG R07219

2. Dimethylallyl-diphosphate:isopentenyl-diphosphate, EC 2.5.1.1
   Isopentenyldiphosphate + DMAPP => PPi + H+ + Geranyldiphosphate  (cytosol)
   Genes: GJA_RS21130 and GJA_RS20270
   KEGG R01658

3. Geranyl-diphosphate:isopentenyl-diphosphate geranyltrans-transferase, EC 2.5.1.10
   Isopentenyldiphosphate + Geranyldiphosphate => PPi + H+ + Farnesyldiphosphate  (cytosol)
   Genes: GJA_RS21130 and GJA_RS20270
   KEGG R02003

4. trans,trans-Farnesyl-diphosphate:isopentenyl-diphosphate farnesyltranstransferase, EC 2.5.1.29
   Isopentenyldiphosphate + Farnesyldiphosphate => PPi + H+ + Geranylgeranyl diphosphate  (cytosol)
   Genes: GJA_RS20270
   KEGG R02061

5. Undecaprenyl diphosphate synthase, EC 2.5.1.31
   8 Isopentenyldiphosphate + Farnesyldiphosphate <=> 8 PPi + 8 H+ + Bactoprenyl diphosphate  (cytosol)
   Genes: GJA_RS13025

6. 1-Deoxy-D-xylulose-5-phosphate isomeroreductase, EC 1.1.1.267
   NADP + 2-C-methyl-D-erythritol4-phosphate <=> NADPH + H+ + 1-deoxy-D-xylulose5-phosphate  (cytosol)
   Genes: GJA_RS13015
   KEGG R05688

7. 1-hydroxy-2-methyl-2-(E)-butenyl 4-diphosphate reductase (dmpp), EC 1.17.1.2
   NADH + H+ + 1-Hydroxy-2-methyl-2-butenyl 4-diphosphate => H2O + NAD + DMAPP  (cytosol)
   Genes: GJA_RS05395
   KEGG R08210

8. isopentenyl-diphosphate:NAD+ oxidoreductase, EC 1.17.1.2
   NADH + H+ + 1-Hydroxy-2-methyl-2-butenyl 4-diphosphate => H2O + NAD + Isopentenyldiphosphate  (cytosol)
   Genes: GJA_RS05395
   KEGG R08209

9. CTP: 2-C-Methyl-D-erythritol 4-phosphate cytidylyltransferase, EC 2.7.7.60
   CTP + 2-C-methyl-D-erythritol4-phosphate <=> PPi + 4--cytidine5-diphospho-2-C-methyl-D-erythritol  (cytosol)
   Genes: GJA_RS15425
   KEGG R05633

10. ATP:4-(Cytidine 5'-diphospho)-2-C-methyl-D-erythritol 2-phosphotransferase, EC 2.7.1.148
   ATP + 4--cytidine5-diphospho-2-C-methyl-D-erythritol <=> ADP + H+ + 2-phospho-4--cytidine5-diphospho-2-C-methyl-D-erythritol  (cytosol)
   Genes: GJA_RS22690
   KEGG R05634

11. 2-Phospho-4-(cytidine 5'-diphospho)-2-C-methyl-D-erythritol CMP-lyase (cyclizing), EC 4.6.1.12
   2-phospho-4--cytidine5-diphospho-2-C-methyl-D-erythritol <=> CMP + 2-C-methyl-D-erythritol2-4-cyclodiphosphate  (cytosol)
   Genes: GJA_RS15420
   KEGG R05637

12. isopentenyl-diphosphate:NAD(P)+ oxidoreductase, EC 1.17.1.2
   NADPH + H+ + 1-Hydroxy-2-methyl-2-butenyl 4-diphosphate => H2O + NADP + Isopentenyldiphosphate  (cytosol)
   Genes: GJA_RS05395
   KEGG R05884

Genes: GJA_RS05395, GJA_RS20270, GJA_RS13015, GJA_RS15420, GJA_RS22690, GJA_RS15425, GJA_RS21130, GJA_RS13025